One subsystem of C_acetobutylicum (DriesClose/Validation-PaRMMoSaHN), a genome-scale metabolic model of an organism or community that the file does not name: 3 reactions and 1 gene.

1. 3-oxoadipate:NAD+ oxidoreductase, EC 1.3.1.32
   H+ + NADH + Maleylacetate → NAD + 3-Oxoadipate  (cytosol)
   Genes: BCPNCO_18690

2. 3-oxoadipate:NADP+ oxidoreductase, EC 1.3.1.32
   H+ + NADPH + Maleylacetate → NADP + 3-Oxoadipate  (cytosol)
   Genes: BCPNCO_18690

3. maleylacetate reductase, EC 1.3.1.32
   H+ + NADH + 5-Methylmaleylacetate → NAD + 2-Methyl-3-oxoadipate  (cytosol)
   Genes: BCPNCO_18690

Subsystem: gamma-hexachlorocyclohexane degradation